Pantothenate and CoA biosynthesis in Staphylococcus aureus subsp. aureus NCTC 8325
Subsystem of 93061.132 (emmamglass/PATHGENN), a genome-scale metabolic model of Staphylococcus aureus subsp. aureus NCTC 8325. It holds 15 reactions and 15 genes.
The model file names no subsystems; reactions are grouped by the subsystem or pathway that their identifiers have in BiGG, VMH, KEGG or MetaCyc, so a group may be only a fragment of its pathway.
The model names genes by KEGG entries, such as sao:SAOUHSC_02468. These are probably homologs, not this organism's own genes.

- 2 Pyruvate + H+ => ALCTT + CO2 in the cytosol. Acetolactate Synthase (EC 2.2.1.6), encoded by sao:SAOUHSC_02468 or sau:SA1860 or sac:SACOL2043.
- NADPH + H+ + ALCTT <=> NADP + 2,3-Dihydroxy-isovalerate in the cytosol. 2,3-Dihydroxy-3-Methylbutanoate:Nadp+ Oxidoreductase (Isomerizing) (EC 1.1.1.86), encoded by sac:SACOL2045.
- 2,3-Dihydroxy-isovalerate => H2O + 3-Methyl-2-oxobutanoate in the cytosol. 2,3-Dihydroxy-3-methylbutanoate hydro-lyase (EC 4.2.1.9), encoded by sau:SA1858.
- H2O + 3-Methyl-2-oxobutanoate + 5-10-Methylenetetrahydrofolate <=> Tetrahydrofolate + 2-Dehydropantoate in the cytosol. 3-CH3-2-OXOBUTANOATE-OH-CH3-XFER-RXN (EC 2.1.2.11), encoded by sau:SA2392.
- Pantoate + NADP <=> 2-Dehydropantoate + NADPH + H+ in the cytosol. (R)-Pantoate:NADP+ 2-oxidoreductase (EC 1.1.1.169), encoded by sao:SAOUHSC_02920 or sam:MW2367.
- apo-ACP + CoA <=> Adenosine 3-5-bisphosphate + ACP in the cytosol. CoA:apo-[acyl-carrier-protein] pantetheinephosphotransferase (EC 2.7.8.-, 2.7.8.7), encoded by scar:DWB96_00655 or sac:SACOL2061.
- Pantetheine + ATP <=> Phosphopantetheine + ADP + H+ in the cytosol. ATP:pantothenate 4'-phosphotransferase (EC 2.7.1.33, 2.7.1.34), encoded by sam:MW2054.
- ATP + Phosphopantetheine => PPi + Dephospho-CoA in the cytosol. Pantetheine-Phosphate Adenylyltransferase (EC 2.7.7.3), encoded by sau:SA0973.
- ATP + Dephospho-CoA => ADP + CoA + H+ in the cytosol. Dephospho-Coa Kinase (EC 2.7.1.24), encoded by sao:SAOUHSC_01795.
- N-Pantothenoylcysteine + ATP <=> ADP + H+ + (R)-4'-Phosphopantothenoyl-L-cysteine in the cytosol. ATP:pantothenate 4'-phosphotransferase (EC 2.7.1.33), encoded by sam:MW2054.
- (R)-4'-Phosphopantothenoyl-L-cysteine + H+ => Phosphopantetheine + CO2 in the cytosol. N-[(R)-4'-Phosphopantothenoyl]-L-cysteine carboxy-lyase (EC 4.1.1.36), encoded by sau:SA1054 or suv:SAVC_08335.
- PAN [extracellular] + H2O [cytosol] + ATP [cytosol] => ADP [cytosol] + Phosphate [cytosol] + H+ [cytosol] + PAN [cytosol]. ATP:pantothenate 4-phosphotransferase, no gene assigned.
- ATP + PAN <=> ADP + H+ + 4-phosphopantothenate in the cytosol. ATP:pantothenate 4'-phosphotransferase (EC 2.7.1.33), encoded by sam:MW2054.
- 4-phosphopantothenate + CTP + L-Cysteine => PPi + CMP + 2 H+ + (R)-4'-Phosphopantothenoyl-L-cysteine in the cytosol. (R)-4'-Phosphopantothenate:L-Cysteine Ligase (EC 6.3.2.5), encoded by sau:SA1054.
- H2O + PAN => beta-Alanine + Pantoate in the cytosol. Pantothenate amidohydrolase (EC 3.5.1.22), no gene assigned.

Genes: sau:SA1054, suv:SAVC_08335, sao:SAOUHSC_02468, sau:SA1860, sac:SACOL2043, sao:SAOUHSC_02920, sam:MW2367, sau:SA1858, sau:SA0973, sao:SAOUHSC_01795, sau:SA2392, scar:DWB96_00655, sac:SACOL2061, sac:SACOL2045, sam:MW2054